A KEGG organism pathway
Organism: Synechococcus sp. PCC 6312 (Prokaryotes > Bacteria > Cyanobacteriota > Synechococcus)
Derived from the reference map by orthology, which does not show that the pathway is active here.

## Reaction sequence 1
1) Pyruvate + Thiamin diphosphate => 2-(alpha-Hydroxyethyl)thiamine diphosphate. Pyruvate + Thiamin diphosphate <=> 2-(alpha-Hydroxyethyl)thiamine diphosphate + CO2 (R00014, EC 1.2.4.1). Catalysed by pyruvate dehydrogenase E1 component subunit alpha: Syn6312_1467; pyruvate dehydrogenase E1 component subunit beta: Syn6312_0124.
2) 2-(alpha-Hydroxyethyl)thiamine diphosphate + Enzyme N6-(lipoyl)lysine <=> [Dihydrolipoyllysine-residue acetyltransferase] S-acetyldihydrolipoyllysine + Thiamin diphosphate (R03270, EC 1.2.4.1). Catalysed by pyruvate dehydrogenase E1 component subunit alpha: Syn6312_1467; pyruvate dehydrogenase E1 component subunit beta: Syn6312_0124.
3) [Dihydrolipoyllysine-residue acetyltransferase] S-acetyldihydrolipoyllysine => Acetyl-CoA + Enzyme N6-(dihydrolipoyl)lysine. Acetyl-CoA + Enzyme N6-(dihydrolipoyl)lysine <=> CoA + [Dihydrolipoyllysine-residue acetyltransferase] S-acetyldihydrolipoyllysine (R02569, EC 2.3.1.12). Catalysed by pyruvate dehydrogenase E2 component (dihydrolipoyllysine-residue acetyltransferase): Syn6312_2351.
* Alternative to steps 1-3: Pyruvate => Acetyl-CoA. Pyruvate + CoA + NAD+ <=> Acetyl-CoA + CO2 + NADH + H+ (R00209, EC 1.2.1.104). Catalysed by pyruvate dehydrogenase E1 component subunit alpha: Syn6312_1467; pyruvate dehydrogenase E1 component subunit beta: Syn6312_0124; dihydrolipoyl dehydrogenase: Syn6312_2283; pyruvate dehydrogenase E2 component (dihydrolipoyllysine-residue acetyltransferase): Syn6312_2351.
4) Enzyme N6-(dihydrolipoyl)lysine <=> Enzyme N6-(lipoyl)lysine. Enzyme N6-(dihydrolipoyl)lysine + NAD+ <=> Enzyme N6-(lipoyl)lysine + NADH + H+ (R07618, EC 1.8.1.4). Catalysed by dihydrolipoyl dehydrogenase: Syn6312_2283.

## Reaction sequence 2
1) Octanoyl-[acp] => [Lipoyl-carrier protein E2]-N6-octanoyl-L-lysine. Octanoyl-[acp] + Lipoyl-carrier protein E2 <=> [Lipoyl-carrier protein E2]-N6-octanoyl-L-lysine + Acyl-carrier protein (R12427, EC 2.3.1.181). Catalysed by lipoyl(octanoyl) transferase: Syn6312_3272.
2) [Lipoyl-carrier protein E2]-N6-octanoyl-L-lysine => Enzyme N6-(dihydrolipoyl)lysine. [Lipoyl-carrier protein E2]-N6-octanoyl-L-lysine + [Fe-S] cluster scaffold protein carrying a [4Fe-4S]2+ cluster + 2 S-Adenosyl-L-methionine + 2 Reduced [2Fe-2S] ferredoxin + 8 H+ <=> Enzyme N6-(dihydrolipoyl)lysine + [Fe-S] cluster scaffold protein + 2 Hydrogen sulfide + 4 Fe2+ + 2 L-Methionine + 2 5'-Deoxyadenosine + 2 Oxidized [2Fe-2S] ferredoxin (R12423, EC 2.8.1.8). Catalysed by lipoyl synthase: Syn6312_3451, Syn6312_1860.
3) From the substrate of step 1: Octanoyl-[acp] => [Glycine cleavage system H]-N6-octanoyl-L-lysine. Octanoyl-[acp] + Glycine cleavage system H <=> [Glycine cleavage system H]-N6-octanoyl-L-lysine + Acyl-carrier protein (R12428, EC 2.3.1.181). Catalysed by lipoyl(octanoyl) transferase: Syn6312_3272.
4) [Glycine cleavage system H]-N6-octanoyl-L-lysine => Dihydrolipoylprotein. [Glycine cleavage system H]-N6-octanoyl-L-lysine + [Fe-S] cluster scaffold protein carrying a [4Fe-4S]2+ cluster + 2 S-Adenosyl-L-methionine + 2 Reduced [2Fe-2S] ferredoxin + 8 H+ <=> Dihydrolipoylprotein + [Fe-S] cluster scaffold protein + 2 Hydrogen sulfide + 4 Fe2+ + 2 L-Methionine + 2 5'-Deoxyadenosine + 2 Oxidized [2Fe-2S] ferredoxin (R12424, EC 2.8.1.8). Catalysed by lipoyl synthase: Syn6312_3451, Syn6312_1860.

## Reaction sequence 3
1) Glycine + Lipoylprotein <=> [Protein]-S8-aminomethyldihydrolipoyllysine + CO2 (R03425, EC 1.4.4.2). Catalysed by glycine cleavage system P protein (glycine dehydrogenase): Syn6312_1318.
2) [Protein]-S8-aminomethyldihydrolipoyllysine + Tetrahydrofolate <=> Dihydrolipoylprotein + 5,10-Methylenetetrahydrofolate + Ammonia (R04125, EC 2.1.2.10). Catalysed by glycine cleavage system T protein (aminomethyltransferase): Syn6312_0460.
3) Dihydrolipoylprotein <=> Lipoylprotein. Dihydrolipoylprotein + NAD+ <=> Lipoylprotein + NADH + H+ (R03815, EC 1.8.1.4). Catalysed by dihydrolipoyl dehydrogenase: Syn6312_2283.
4) From the substrate of step 2: Glycine + Tetrahydrofolate => Ammonia + 5,10-Methylenetetrahydrofolate. Glycine + Tetrahydrofolate + NAD+ <=> 5,10-Methylenetetrahydrofolate + Ammonia + CO2 + NADH + H+ (R01221, EC 1.4.1.27). Catalysed by glycine cleavage system P protein (glycine dehydrogenase): Syn6312_1318; dihydrolipoyl dehydrogenase: Syn6312_2283; glycine cleavage system T protein (aminomethyltransferase): Syn6312_0460; glycine cleavage system H protein: Syn6312_0459.

## Further reactions
* (R)-Lipoate => Lipoyl-AMP. ATP + (R)-Lipoate <=> Diphosphate + Lipoyl-AMP (R07770, EC 6.3.1.20). Catalysed by lipoate---protein ligase: Syn6312_1260.
* Octanoic acid => [Lipoyl-carrier protein E2]-N6-octanoyl-L-lysine. ATP + Octanoic acid + Lipoyl-carrier protein E2 <=> [Lipoyl-carrier protein E2]-N6-octanoyl-L-lysine + AMP + Diphosphate (R12429, EC 6.3.1.20). Catalysed by lipoate---protein ligase: Syn6312_1260.
* (R)-Lipoate => Lipoylprotein. ATP + (R)-Lipoate + Glycine cleavage system H <=> Lipoylprotein + AMP + Diphosphate (R12433, EC 6.3.1.20). Catalysed by lipoate---protein ligase: Syn6312_1260.
* Dihydrolipoate => Dihydrolipoyl-AMP. ATP + Dihydrolipoate <=> Dihydrolipoyl-AMP + Diphosphate (R12434). Catalysed by lipoate---protein ligase: Syn6312_1260.
* (R)-Lipoate => Enzyme N6-(lipoyl)lysine. ATP + (R)-Lipoate + Lipoyl-carrier protein E2 <=> Enzyme N6-(lipoyl)lysine + AMP + Diphosphate (R12449, EC 6.3.1.20). Catalysed by lipoate---protein ligase: Syn6312_1260.

Name of this pathway: Lipoic acid metabolism - Synechococcus sp. PCC 6312
KEGG pathway syne00785
Class: Metabolism > Metabolism of cofactors and vitamins

## Modules complete in this genome
* Glycine cleavage system (M00621)
* Pyruvate oxidation, pyruvate => acetyl-CoA (M00307)
* Lipoic acid biosynthesis, plants and bacteria, octanoyl-ACP => dihydrolipoyl-E2/H (M00881)
